YK0001 (franciscozorrilla/melanie_screen_GEMs): Glycine and Serine Metabolism
Organism: an organism or community that the file does not name
8 reactions and 9 genes.
The model file names no subsystems; reactions are grouped by the subsystem or pathway that their identifiers have in BiGG, VMH, KEGG or MetaCyc, so a group may be only a fragment of its pathway.

1. D-serine dehydrogenase
   NADP+ + D-Serine <-> 2-Aminomalonate semialdehyde + H+ + NADPH  (cytosol)
   Genes: NZ_CP059048_1_1413 or NZ_CP059048_1_1474

2. L-serine dehydrogenase, EC 1.1.1.276
   NADP+ + L-Serine <-> 2-Aminomalonate semialdehyde + H+ + NADPH  (cytosol)
   Genes: NZ_CP059048_1_1413 or NZ_CP059048_1_1474

3. Phosphoglycerate dehydrogenase, EC 1.1.1.95
   3-Phospho-D-glycerate + NAD+ -> 3-Phosphohydroxypyruvate + H+ + NADH  (cytosol)
   Genes: NZ_CP059048_1_482

4. Phosphoserine transaminase, EC 2.6.1.52
   3-Phosphohydroxypyruvate + L-Glutamate -> 2-Oxoglutarate + O-Phospho-L-serine  (cytosol)
   Genes: NZ_CP059048_1_481

5. Phosphoserine phosphatase (L-serine), EC 3.1.3.3
   H2O + O-Phospho-L-serine -> Phosphate + L-Serine  (cytosol)
   Genes: NZ_CP059048_1_483 or NZ_CP059048_1_898

6. Glycine hydroxymethyltransferase, reversible, EC 2.1.2.1
   L-Serine + 5,6,7,8-Tetrahydrofolate <-> Glycine + H2O + 5,10-Methylenetetrahydrofolate  (cytosol)
   Genes: NZ_CP059048_1_479

7. Glycine C-acetyltransferase, EC 2.3.1.37
   Acetyl-CoA + Glycine <-> L-2-Amino-3-oxobutanoate + CoA  (cytosol)

8. L-serine deaminase, EC 4.3.1.19
   L-Serine -> Ammonium + Pyruvate  (cytosol)
   Genes: NZ_CP059048_1_743 and NZ_CP059048_1_744